iJL208 with inactive CHTNDAe (jclachance/iJL208): Exchange and demand reactions
Organism: an organism or community that the file does not name
2 reactions.

Boundary reactions, cytosol, closed by default: magnesium.
Boundary reactions, extracellular space, both ways: Maltose.